One subsystem of ecModel (SysBioChalmers/EnzymeConstrained_humanModels), a genome-scale metabolic model of Homo sapiens: 221 reactions and 20 genes (part 1 of 2).

reaction | equation | compartment | EC | gene rule | PMID
(arm) | H2O + keratan sulfate I -> pmet_HMR_7373 | extracellular | - | FUCA2 or FUCA1 | -
(No1) | 1.6244e-05 prot_Q9BTY2 + pmet_HMR_7373 -> 6-deoxy-L-galactose + keratan sulfate I, degradation product 1 | extracellular | - | FUCA2 | -
(No2) | 1.6244e-05 prot_P04066 + pmet_HMR_7373 -> 6-deoxy-L-galactose + keratan sulfate I, degradation product 1 | extracellular | - | FUCA1 | -
(arm) | H2O + keratan sulfate I -> pmet_HMR_7375 | lysosome | - | FUCA2 or FUCA1 | -
(No1) | 1.6244e-05 prot_Q9BTY2 [extracellular] + pmet_HMR_7375 [lysosome] -> 6-deoxy-L-galactose [lysosome] + keratan sulfate I, degradation product 1 [lysosome] | several | - | FUCA2 | -
(No1) | H2O [lysosome] + keratan sulfate I, degradation product 1 [lysosome] + 1.0684e-06 prot_P20933 [extracellular] -> L-asparagine [lysosome] + keratan sulfate I, degradation product 2 [lysosome] | several | - | AGA | -
(No1) | H2O [lysosome] + keratan sulfate I, degradation product 2 [lysosome] + 0.00013175 prot_Q8NFI3 [extracellular] -> keratan sulfate I, degradation product 3 [lysosome] + N-acetylglucosamine [lysosome] | several | - | ENGASE | -
(arm) | H2O + keratan sulfate I, degradation product 3 -> pmet_HMR_7378 | lysosome | - | (ENSG00000184494 or NEU1 or ENSG00000223957 or ENSG00000227129 or ENSG00000227315 or ENSG00000228691 or ENSG00000234343 or ENSG00000234846) and CTSA and GALNS and GLB1 | -
(No1) | 1.2077e-05 prot_Q99519 [extracellular] + pmet_HMR_7378 [lysosome] -> keratan sulfate I, degradation product 4 [lysosome] + N-acetylneuraminate [lysosome] | several | - | ENSG00000184494 | -
(arm) | H2O + keratan sulfate I, degradation product 4 -> pmet_HMR_7379 | lysosome | - | (ENSG00000184494 or NEU1 or ENSG00000223957 or ENSG00000227129 or ENSG00000227315 or ENSG00000228691 or ENSG00000234343 or ENSG00000234846) and CTSA and GALNS and GLB1 | -
(No1) | 1.2077e-05 prot_Q99519 [extracellular] + pmet_HMR_7379 [lysosome] -> H+ [lysosome] + keratan sulfate I, degradation product 5 [lysosome] + sulfate [lysosome] | several | - | ENSG00000184494 | -
(arm) | 2 H2O + keratan sulfate I, degradation product 5 -> pmet_HMR_7380 | lysosome | - | (ENSG00000184494 or NEU1 or ENSG00000223957 or ENSG00000227129 or ENSG00000227315 or ENSG00000228691 or ENSG00000234343 or ENSG00000234846) and CTSA and GALNS and GLB1 | -
(No1) | 1.2077e-05 prot_Q99519 [extracellular] + pmet_HMR_7380 [lysosome] -> 2 galactose [lysosome] + keratan sulfate I, degradation product 6 [lysosome] | several | - | ENSG00000184494 | -
(No1) | H2O [lysosome] + keratan sulfate I, degradation product 6 [lysosome] + 0.00018077 prot_P15586 [extracellular] -> H+ [lysosome] + keratan sulfate I, degradation product 7 [lysosome] + sulfate [lysosome] | several | - | GNS | -
(arm) | 2 H2O + keratan sulfate I, degradation product 7 -> pmet_HMR_7383 | lysosome | - | HEXB or HEXD or HEXA | -
(No1) | 2.0032e-07 prot_P07686 [extracellular] + pmet_HMR_7383 [lysosome] -> keratan sulfate I, degradation product 8 [lysosome] + 2 N-acetylglucosamine [lysosome] | several | - | HEXB | -
(arm) | H2O + keratan sulfate I, degradation product 8 -> pmet_HMR_7384 | lysosome | - | (ENSG00000184494 or NEU1 or ENSG00000223957 or ENSG00000227129 or ENSG00000227315 or ENSG00000228691 or ENSG00000234343 or ENSG00000234846) and CTSA and GALNS and GLB1 | -
(No1) | 1.2077e-05 prot_Q99519 [extracellular] + pmet_HMR_7384 [lysosome] -> galactose [lysosome] + keratan sulfate I, degradation product 9 [lysosome] | several | - | ENSG00000184494 | -
(No1) | H2O [lysosome] + keratan sulfate I, degradation product 9 [lysosome] + 0.00018077 prot_P15586 [extracellular] -> H+ [lysosome] + keratan sulfate I, degradation product 10 [lysosome] + sulfate [lysosome] | several | - | GNS | -
(arm) | H2O + keratan sulfate I, degradation product 10 -> pmet_HMR_7386 | lysosome | - | HEXB or HEXD or HEXA | -
(No1) | 2.0032e-07 prot_P07686 [extracellular] + pmet_HMR_7386 [lysosome] -> keratan sulfate I, degradation product 11 [lysosome] + N-acetylglucosamine [lysosome] | several | - | HEXB | -
(arm) | H2O + keratan sulfate I, degradation product 11 -> pmet_HMR_7388 | lysosome | - | (ENSG00000184494 or NEU1 or ENSG00000223957 or ENSG00000227129 or ENSG00000227315 or ENSG00000228691 or ENSG00000234343 or ENSG00000234846) and CTSA and GALNS and GLB1 | -
(No1) | 1.2077e-05 prot_Q99519 [extracellular] + pmet_HMR_7388 [lysosome] -> galactose [lysosome] + keratan sulfate I, degradation product 12 [lysosome] | several | - | ENSG00000184494 | -
(No1) | H2O [lysosome] + keratan sulfate I, degradation product 12 [lysosome] + 0.00018077 prot_P15586 [extracellular] -> H+ [lysosome] + keratan sulfate I, degradation product 13 [lysosome] + sulfate [lysosome] | several | - | GNS | -
(arm) | H2O + keratan sulfate I, degradation product 13 -> pmet_HMR_7390 | lysosome | - | HEXB or HEXD or HEXA | -
(No1) | 2.0032e-07 prot_P07686 [extracellular] + pmet_HMR_7390 [lysosome] -> keratan sulfate I, degradation product 14 [lysosome] + N-acetylglucosamine [lysosome] | several | - | HEXB | -
(arm) | H2O + keratan sulfate I, degradation product 14 -> pmet_HMR_7392 | lysosome | - | (ENSG00000184494 or NEU1 or ENSG00000223957 or ENSG00000227129 or ENSG00000227315 or ENSG00000228691 or ENSG00000234343 or ENSG00000234846) and CTSA and GALNS and GLB1 | -
(No1) | 1.2077e-05 prot_Q99519 [extracellular] + pmet_HMR_7392 [lysosome] -> galactose [lysosome] + keratan sulfate I, degradation product 15 [lysosome] | several | - | ENSG00000184494 | -
(No1) | H2O [lysosome] + keratan sulfate I, degradation product 15 [lysosome] + 0.00018077 prot_P15586 [extracellular] -> H+ [lysosome] + keratan sulfate I, degradation product 16 [lysosome] + sulfate [lysosome] | several | - | GNS | -
(arm) | H2O + keratan sulfate I, degradation product 16 -> pmet_HMR_7394 | lysosome | - | HEXB or HEXD or HEXA | -
(No1) | 2.0032e-07 prot_P07686 [extracellular] + pmet_HMR_7394 [lysosome] -> keratan sulfate I, degradation product 17 [lysosome] + N-acetylglucosamine [lysosome] | several | - | HEXB | -
(arm) | H2O + keratan sulfate I, degradation product 17 -> pmet_HMR_7396 | lysosome | - | (ENSG00000184494 or NEU1 or ENSG00000223957 or ENSG00000227129 or ENSG00000227315 or ENSG00000228691 or ENSG00000234343 or ENSG00000234846) and CTSA and GALNS and GLB1 | -
(No1) | 1.2077e-05 prot_Q99519 [extracellular] + pmet_HMR_7396 [lysosome] -> galactose [lysosome] + keratan sulfate I, degradation product 18 [lysosome] | several | - | ENSG00000184494 | -
(No1) | H2O [lysosome] + keratan sulfate I, degradation product 18 [lysosome] + 0.00018077 prot_P15586 [extracellular] -> H+ [lysosome] + keratan sulfate I, degradation product 19 [lysosome] + sulfate [lysosome] | several | - | GNS | -
(arm) | H2O + keratan sulfate I, degradation product 19 -> pmet_HMR_7399 | lysosome | - | HEXB or HEXD or HEXA | -
(No1) | 2.0032e-07 prot_P07686 [extracellular] + pmet_HMR_7399 [lysosome] -> keratan sulfate I, degradation product 20 [lysosome] + N-acetylglucosamine [lysosome] | several | - | HEXB | -
(arm) | H2O + keratan sulfate I, degradation product 20 -> pmet_HMR_7400 | lysosome | - | (ENSG00000184494 or NEU1 or ENSG00000223957 or ENSG00000227129 or ENSG00000227315 or ENSG00000228691 or ENSG00000234343 or ENSG00000234846) and CTSA and GALNS and GLB1 | -
(No1) | 1.2077e-05 prot_Q99519 [extracellular] + pmet_HMR_7400 [lysosome] -> galactose [lysosome] + keratan sulfate I, degradation product 21 [lysosome] | several | - | ENSG00000184494 | -
(No1) | H2O [lysosome] + keratan sulfate I, degradation product 21 [lysosome] + 0.00018077 prot_P15586 [extracellular] -> H+ [lysosome] + keratan sulfate I, degradation product 22 [lysosome] + sulfate [lysosome] | several | - | GNS | -
(arm) | H2O + keratan sulfate I, degradation product 22 -> pmet_HMR_7402 | lysosome | - | HEXB or HEXD or HEXA | -
(No1) | 2.0032e-07 prot_P07686 [extracellular] + pmet_HMR_7402 [lysosome] -> keratan sulfate I, degradation product 23 [lysosome] + N-acetylglucosamine [lysosome] | several | - | HEXB | -
(arm) | H2O + keratan sulfate I, degradation product 23 -> pmet_HMR_7404 | lysosome | - | (ENSG00000184494 or NEU1 or ENSG00000223957 or ENSG00000227129 or ENSG00000227315 or ENSG00000228691 or ENSG00000234343 or ENSG00000234846) and CTSA and GALNS and GLB1 | -
(No1) | 1.2077e-05 prot_Q99519 [extracellular] + pmet_HMR_7404 [lysosome] -> galactose [lysosome] + keratan sulfate I, degradation product 24 [lysosome] | several | - | ENSG00000184494 | -
(No1) | H2O [lysosome] + keratan sulfate I, degradation product 24 [lysosome] + 0.00018077 prot_P15586 [extracellular] -> H+ [lysosome] + keratan sulfate I, degradation product 25 [lysosome] + sulfate [lysosome] | several | - | GNS | -
(arm) | H2O + keratan sulfate I, degradation product 25 -> pmet_HMR_7406 | lysosome | - | HEXB or HEXD or HEXA | -
(No1) | 2.0032e-07 prot_P07686 [extracellular] + pmet_HMR_7406 [lysosome] -> keratan sulfate I, degradation product 26 [lysosome] + N-acetylglucosamine [lysosome] | several | - | HEXB | -
(arm) | H2O + keratan sulfate I, degradation product 26 -> pmet_HMR_7408 | lysosome | - | (ENSG00000184494 or NEU1 or ENSG00000223957 or ENSG00000227129 or ENSG00000227315 or ENSG00000228691 or ENSG00000234343 or ENSG00000234846) and CTSA and GALNS and GLB1 | -
(No1) | 1.2077e-05 prot_Q99519 [extracellular] + pmet_HMR_7408 [lysosome] -> galactose [lysosome] + keratan sulfate I, degradation product 27 [lysosome] | several | - | ENSG00000184494 | -
(No1) | H2O [lysosome] + keratan sulfate I, degradation product 27 [lysosome] + 0.00018077 prot_P15586 [extracellular] -> H+ [lysosome] + keratan sulfate I, degradation product 28 [lysosome] + sulfate [lysosome] | several | - | GNS | -
(arm) | H2O + keratan sulfate I, degradation product 28 -> pmet_HMR_7410 | lysosome | - | HEXB or HEXD or HEXA | -
(No1) | 2.0032e-07 prot_P07686 [extracellular] + pmet_HMR_7410 [lysosome] -> keratan sulfate I, degradation product 29 [lysosome] + N-acetylglucosamine [lysosome] | several | - | HEXB | -
(arm) | H2O + keratan sulfate I, degradation product 29 -> pmet_HMR_7412 | lysosome | - | (ENSG00000184494 or NEU1 or ENSG00000223957 or ENSG00000227129 or ENSG00000227315 or ENSG00000228691 or ENSG00000234343 or ENSG00000234846) and CTSA and GALNS and GLB1 | -
(No1) | 1.2077e-05 prot_Q99519 [extracellular] + pmet_HMR_7412 [lysosome] -> galactose [lysosome] + keratan sulfate I, degradation product 30 [lysosome] | several | - | ENSG00000184494 | -
(No1) | H2O [lysosome] + keratan sulfate I, degradation product 30 [lysosome] + 0.00018077 prot_P15586 [extracellular] -> H+ [lysosome] + keratan sulfate I, degradation product 31 [lysosome] + sulfate [lysosome] | several | - | GNS | -
(arm) | H2O + keratan sulfate I, degradation product 31 -> pmet_HMR_7414 | lysosome | - | HEXB or HEXD or HEXA | -
(No1) | 2.0032e-07 prot_P07686 [extracellular] + pmet_HMR_7414 [lysosome] -> keratan sulfate I, degradation product 32 [lysosome] + N-acetylglucosamine [lysosome] | several | - | HEXB | -
(arm) | H2O + keratan sulfate I, degradation product 32 -> pmet_HMR_7416 | lysosome | - | (ENSG00000184494 or NEU1 or ENSG00000223957 or ENSG00000227129 or ENSG00000227315 or ENSG00000228691 or ENSG00000234343 or ENSG00000234846) and CTSA and GALNS and GLB1 | -
(No1) | 1.2077e-05 prot_Q99519 [extracellular] + pmet_HMR_7416 [lysosome] -> galactose [lysosome] + keratan sulfate I, degradation product 33 [lysosome] | several | - | ENSG00000184494 | -
(No1) | H2O [lysosome] + keratan sulfate I, degradation product 33 [lysosome] + 0.00018077 prot_P15586 [extracellular] -> H+ [lysosome] + keratan sulfate I, degradation product 34 [lysosome] + sulfate [lysosome] | several | - | GNS | -
(arm) | H2O + keratan sulfate I, degradation product 34 -> pmet_HMR_7419 | lysosome | - | HEXB or HEXD or HEXA | -
(No1) | 2.0032e-07 prot_P07686 [extracellular] + pmet_HMR_7419 [lysosome] -> keratan sulfate I, degradation product 35 [lysosome] + N-acetylglucosamine [lysosome] | several | - | HEXB | -
(arm) | H2O + keratan sulfate I, degradation product 35 -> pmet_HMR_7420 | lysosome | - | (ENSG00000184494 or NEU1 or ENSG00000223957 or ENSG00000227129 or ENSG00000227315 or ENSG00000228691 or ENSG00000234343 or ENSG00000234846) and CTSA and GALNS and GLB1 | -
(No1) | 1.2077e-05 prot_Q99519 [extracellular] + pmet_HMR_7420 [lysosome] -> galactose [lysosome] + keratan sulfate I, degradation product 36 [lysosome] | several | - | ENSG00000184494 | -
(No1) | H2O [lysosome] + keratan sulfate I, degradation product 36 [lysosome] + 0.00018077 prot_P15586 [extracellular] -> H+ [lysosome] + keratan sulfate I, degradation product 37 [lysosome] + sulfate [lysosome] | several | - | GNS | -
(arm) | H2O + keratan sulfate I, degradation product 37 -> pmet_HMR_7422 | lysosome | - | HEXB or HEXD or HEXA | -
(No1) | 2.0032e-07 prot_P07686 [extracellular] + pmet_HMR_7422 [lysosome] -> keratan sulfate I, degradation product 38 [lysosome] + N-acetylglucosamine [lysosome] | several | - | HEXB | -
(arm) | H2O + keratan sulfate I, degradation product 38 -> pmet_HMR_7424 | lysosome | - | (ENSG00000184494 or NEU1 or ENSG00000223957 or ENSG00000227129 or ENSG00000227315 or ENSG00000228691 or ENSG00000234343 or ENSG00000234846) and CTSA and GALNS and GLB1 | -
(No1) | 1.2077e-05 prot_Q99519 [extracellular] + pmet_HMR_7424 [lysosome] -> galactose [lysosome] + keratan sulfate I, degradation product 39 [lysosome] | several | - | ENSG00000184494 | -
(arm) | H2O + keratan sulfate I, degradation product 39 -> pmet_HMR_7425 | lysosome | - | HEXB or HEXD or HEXA | -
(No1) | 2.0032e-07 prot_P07686 [extracellular] + pmet_HMR_7425 [lysosome] -> keratan sulfate I, degradation product 40 [lysosome] + N-acetylglucosamine [lysosome] | several | - | HEXB | -
(arm) | H2O + keratan sulfate I, degradation product 40 -> pmet_HMR_7426 | lysosome | - | (ENSG00000184494 or NEU1 or ENSG00000223957 or ENSG00000227129 or ENSG00000227315 or ENSG00000228691 or ENSG00000234343 or ENSG00000234846) and CTSA and GALNS and GLB1 | -
(No1) | 1.2077e-05 prot_Q99519 [extracellular] + pmet_HMR_7426 [lysosome] -> galactose [lysosome] + keratan sulfate I, degradation product 41 [lysosome] | several | - | ENSG00000184494 | -
(arm) | H2O + keratan sulfate I, degradation product 41 -> pmet_HMR_7427 | lysosome | - | HEXB or HEXD or HEXA | -
(No1) | 2.0032e-07 prot_P07686 [extracellular] + pmet_HMR_7427 [lysosome] -> (alpha-D-mannosyl)2-beta-D-mannosyl-N-acetylglucosamine [lysosome] + N-acetylglucosamine [lysosome] | several | - | HEXB | -
(No2) | 2.0032e-07 prot_Q8WVB3 [extracellular] + pmet_HMR_7427 [lysosome] -> (alpha-D-mannosyl)2-beta-D-mannosyl-N-acetylglucosamine [lysosome] + N-acetylglucosamine [lysosome] | several | - | HEXD | -
(No3) | 2.0032e-07 prot_P06865 [extracellular] + pmet_HMR_7427 [lysosome] -> (alpha-D-mannosyl)2-beta-D-mannosyl-N-acetylglucosamine [lysosome] + N-acetylglucosamine [lysosome] | several | - | HEXA | -
(No2) | 1.5632e-07 prot_P16278 [extracellular] + 1.5632e-07 prot_P10619 [extracellular] + 1.5632e-07 prot_Q99519 [extracellular] + 1.5632e-07 prot_P34059 [extracellular] + pmet_HMR_7426 [lysosome] -> galactose [lysosome] + keratan sulfate I, degradation product 41 [lysosome] | several | - | NEU1 | -
(No2) | 2.0032e-07 prot_Q8WVB3 [extracellular] + pmet_HMR_7425 [lysosome] -> keratan sulfate I, degradation product 40 [lysosome] + N-acetylglucosamine [lysosome] | several | - | HEXD | -
(No3) | 2.0032e-07 prot_P06865 [extracellular] + pmet_HMR_7425 [lysosome] -> keratan sulfate I, degradation product 40 [lysosome] + N-acetylglucosamine [lysosome] | several | - | HEXA | -
(No2) | 1.5632e-07 prot_P16278 [extracellular] + 1.5632e-07 prot_P10619 [extracellular] + 1.5632e-07 prot_Q99519 [extracellular] + 1.5632e-07 prot_P34059 [extracellular] + pmet_HMR_7424 [lysosome] -> galactose [lysosome] + keratan sulfate I, degradation product 39 [lysosome] | several | - | NEU1 | -
(No2) | 2.0032e-07 prot_Q8WVB3 [extracellular] + pmet_HMR_7422 [lysosome] -> keratan sulfate I, degradation product 38 [lysosome] + N-acetylglucosamine [lysosome] | several | - | HEXD | -
(No3) | 2.0032e-07 prot_P06865 [extracellular] + pmet_HMR_7422 [lysosome] -> keratan sulfate I, degradation product 38 [lysosome] + N-acetylglucosamine [lysosome] | several | - | HEXA | -
(arm) | 2 H2O + keratan sulfate I, degradation product 36 -> pmet_HMR_7423 | lysosome | - | HEXB or HEXD or HEXA | -
(No1) | 2.0032e-07 prot_P07686 [extracellular] + pmet_HMR_7423 [lysosome] -> H+ [lysosome] + keratan sulfate I, degradation product 38 [lysosome] + N-acetylglucosamine [lysosome] + sulfate [lysosome] | several | - | HEXB | -
(No2) | 2.0032e-07 prot_Q8WVB3 [extracellular] + pmet_HMR_7423 [lysosome] -> H+ [lysosome] + keratan sulfate I, degradation product 38 [lysosome] + N-acetylglucosamine [lysosome] + sulfate [lysosome] | several | - | HEXD | -
(No3) | 2.0032e-07 prot_P06865 [extracellular] + pmet_HMR_7423 [lysosome] -> H+ [lysosome] + keratan sulfate I, degradation product 38 [lysosome] + N-acetylglucosamine [lysosome] + sulfate [lysosome] | several | - | HEXA | -
(No2) | 1.5632e-07 prot_P16278 [extracellular] + 1.5632e-07 prot_P10619 [extracellular] + 1.5632e-07 prot_Q99519 [extracellular] + 1.5632e-07 prot_P34059 [extracellular] + pmet_HMR_7420 [lysosome] -> galactose [lysosome] + keratan sulfate I, degradation product 36 [lysosome] | several | - | NEU1 | -
(No2) | 2.0032e-07 prot_Q8WVB3 [extracellular] + pmet_HMR_7419 [lysosome] -> keratan sulfate I, degradation product 35 [lysosome] + N-acetylglucosamine [lysosome] | several | - | HEXD | -
(No3) | 2.0032e-07 prot_P06865 [extracellular] + pmet_HMR_7419 [lysosome] -> keratan sulfate I, degradation product 35 [lysosome] + N-acetylglucosamine [lysosome] | several | - | HEXA | -
(arm) | 2 H2O + keratan sulfate I, degradation product 33 -> pmet_HMR_7418 | lysosome | - | HEXB or HEXD or HEXA | -
(No1) | 2.0032e-07 prot_P07686 [extracellular] + pmet_HMR_7418 [lysosome] -> H+ [lysosome] + keratan sulfate I, degradation product 35 [lysosome] + N-acetylglucosamine [lysosome] + sulfate [lysosome] | several | - | HEXB | -
(No2) | 2.0032e-07 prot_Q8WVB3 [extracellular] + pmet_HMR_7418 [lysosome] -> H+ [lysosome] + keratan sulfate I, degradation product 35 [lysosome] + N-acetylglucosamine [lysosome] + sulfate [lysosome] | several | - | HEXD | -
(No3) | 2.0032e-07 prot_P06865 [extracellular] + pmet_HMR_7418 [lysosome] -> H+ [lysosome] + keratan sulfate I, degradation product 35 [lysosome] + N-acetylglucosamine [lysosome] + sulfate [lysosome] | several | - | HEXA | -
(No2) | 1.5632e-07 prot_P16278 [extracellular] + 1.5632e-07 prot_P10619 [extracellular] + 1.5632e-07 prot_Q99519 [extracellular] + 1.5632e-07 prot_P34059 [extracellular] + pmet_HMR_7416 [lysosome] -> galactose [lysosome] + keratan sulfate I, degradation product 33 [lysosome] | several | - | NEU1 | -
(No2) | 2.0032e-07 prot_Q8WVB3 [extracellular] + pmet_HMR_7414 [lysosome] -> keratan sulfate I, degradation product 32 [lysosome] + N-acetylglucosamine [lysosome] | several | - | HEXD | -
(No3) | 2.0032e-07 prot_P06865 [extracellular] + pmet_HMR_7414 [lysosome] -> keratan sulfate I, degradation product 32 [lysosome] + N-acetylglucosamine [lysosome] | several | - | HEXA | -
(arm) | 2 H2O + keratan sulfate I, degradation product 30 -> pmet_HMR_7415 | lysosome | - | HEXB or HEXD or HEXA | -
(No1) | 2.0032e-07 prot_P07686 [extracellular] + pmet_HMR_7415 [lysosome] -> H+ [lysosome] + keratan sulfate I, degradation product 32 [lysosome] + N-acetylglucosamine [lysosome] + sulfate [lysosome] | several | - | HEXB | -
(No2) | 2.0032e-07 prot_Q8WVB3 [extracellular] + pmet_HMR_7415 [lysosome] -> H+ [lysosome] + keratan sulfate I, degradation product 32 [lysosome] + N-acetylglucosamine [lysosome] + sulfate [lysosome] | several | - | HEXD | -
(No3) | 2.0032e-07 prot_P06865 [extracellular] + pmet_HMR_7415 [lysosome] -> H+ [lysosome] + keratan sulfate I, degradation product 32 [lysosome] + N-acetylglucosamine [lysosome] + sulfate [lysosome] | several | - | HEXA | -
(No2) | 1.5632e-07 prot_P16278 [extracellular] + 1.5632e-07 prot_P10619 [extracellular] + 1.5632e-07 prot_Q99519 [extracellular] + 1.5632e-07 prot_P34059 [extracellular] + pmet_HMR_7412 [lysosome] -> galactose [lysosome] + keratan sulfate I, degradation product 30 [lysosome] | several | - | NEU1 | -
(No2) | 2.0032e-07 prot_Q8WVB3 [extracellular] + pmet_HMR_7410 [lysosome] -> keratan sulfate I, degradation product 29 [lysosome] + N-acetylglucosamine [lysosome] | several | - | HEXD | -
(No3) | 2.0032e-07 prot_P06865 [extracellular] + pmet_HMR_7410 [lysosome] -> keratan sulfate I, degradation product 29 [lysosome] + N-acetylglucosamine [lysosome] | several | - | HEXA | -
(arm) | 2 H2O + keratan sulfate I, degradation product 27 -> pmet_HMR_7411 | lysosome | - | HEXB or HEXD or HEXA | -
(No1) | 2.0032e-07 prot_P07686 [extracellular] + pmet_HMR_7411 [lysosome] -> H+ [lysosome] + keratan sulfate I, degradation product 29 [lysosome] + N-acetylglucosamine [lysosome] + sulfate [lysosome] | several | - | HEXB | -
(No2) | 2.0032e-07 prot_Q8WVB3 [extracellular] + pmet_HMR_7411 [lysosome] -> H+ [lysosome] + keratan sulfate I, degradation product 29 [lysosome] + N-acetylglucosamine [lysosome] + sulfate [lysosome] | several | - | HEXD | -
(No3) | 2.0032e-07 prot_P06865 [extracellular] + pmet_HMR_7411 [lysosome] -> H+ [lysosome] + keratan sulfate I, degradation product 29 [lysosome] + N-acetylglucosamine [lysosome] + sulfate [lysosome] | several | - | HEXA | -
(No2) | 1.5632e-07 prot_P16278 [extracellular] + 1.5632e-07 prot_P10619 [extracellular] + 1.5632e-07 prot_Q99519 [extracellular] + 1.5632e-07 prot_P34059 [extracellular] + pmet_HMR_7408 [lysosome] -> galactose [lysosome] + keratan sulfate I, degradation product 27 [lysosome] | several | - | NEU1 | -
(No2) | 2.0032e-07 prot_Q8WVB3 [extracellular] + pmet_HMR_7406 [lysosome] -> keratan sulfate I, degradation product 26 [lysosome] + N-acetylglucosamine [lysosome] | several | - | HEXD | -
(No3) | 2.0032e-07 prot_P06865 [extracellular] + pmet_HMR_7406 [lysosome] -> keratan sulfate I, degradation product 26 [lysosome] + N-acetylglucosamine [lysosome] | several | - | HEXA | -
(arm) | 2 H2O + keratan sulfate I, degradation product 24 -> pmet_HMR_7407 | lysosome | - | HEXB or HEXD or HEXA | -
(No1) | 2.0032e-07 prot_P07686 [extracellular] + pmet_HMR_7407 [lysosome] -> H+ [lysosome] + keratan sulfate I, degradation product 26 [lysosome] + N-acetylglucosamine [lysosome] + sulfate [lysosome] | several | - | HEXB | -
(No2) | 2.0032e-07 prot_Q8WVB3 [extracellular] + pmet_HMR_7407 [lysosome] -> H+ [lysosome] + keratan sulfate I, degradation product 26 [lysosome] + N-acetylglucosamine [lysosome] + sulfate [lysosome] | several | - | HEXD | -
(No3) | 2.0032e-07 prot_P06865 [extracellular] + pmet_HMR_7407 [lysosome] -> H+ [lysosome] + keratan sulfate I, degradation product 26 [lysosome] + N-acetylglucosamine [lysosome] + sulfate [lysosome] | several | - | HEXA | -
(No2) | 1.5632e-07 prot_P16278 [extracellular] + 1.5632e-07 prot_P10619 [extracellular] + 1.5632e-07 prot_Q99519 [extracellular] + 1.5632e-07 prot_P34059 [extracellular] + pmet_HMR_7404 [lysosome] -> galactose [lysosome] + keratan sulfate I, degradation product 24 [lysosome] | several | - | NEU1 | -
(No2) | 2.0032e-07 prot_Q8WVB3 [extracellular] + pmet_HMR_7402 [lysosome] -> keratan sulfate I, degradation product 23 [lysosome] + N-acetylglucosamine [lysosome] | several | - | HEXD | -

Subsystem: Keratan sulfate degradation